# Arginine biosynthesis - Streptococcus pyogenes MGAS15252 (serotype M59)
KEGG pathway stg00220
Organism: Streptococcus pyogenes MGAS15252 (serotype M59) (Prokaryotes > Bacteria > Bacilli > Streptococcus)
The steps and any description are KEGG's general ones. This genome's genes are matched to them by orthology.
Class: Metabolism > Amino acid metabolism

[Reactions]
  Ammonia => L-Glutamine. ATP + L-Glutamate + Ammonia <=> ADP + Orthophosphate + L-Glutamine (R00253, EC 6.3.1.2). Catalysed by glutamine synthetase: glnA (MGAS15252_1442).
  Carbamoyl phosphate => L-Citrulline. Carbamoyl phosphate + L-Ornithine <=> Orthophosphate + L-Citrulline (R01398, EC 2.1.3.3). Catalysed by ornithine carbamoyltransferase: arcB (MGAS15252_1155).
  Ammonia <=> Carbamoyl phosphate. ATP + Ammonia + HCO3- <=> ADP + Carbamoyl phosphate + H2O (R00150, EC 2.7.2.2). Catalysed by carbamate kinase: arcC (MGAS15252_1152).
  L-Arginine <=> L-Citrulline. L-Arginine + H2O <=> L-Citrulline + Ammonia (R00552, EC 3.5.3.6). Catalysed by arginine deiminase: arcA (MGAS15252_1157).
  2-Oxoglutarate => L-Glutamate. L-Alanine + 2-Oxoglutarate <=> Pyruvate + L-Glutamate (R00258, EC 2.6.1.2). Catalysed by alanine-synthesizing transaminase: MGAS15252_1359.
